One subsystem of AGORA2 Bacteroides vulgatus dnLKV7, a genome-scale metabolic model of Bacteroides vulgatus dnLKV7, version 2.01: 42 reactions and 30 genes.

1. 5-Amino-4-imidazole carboxylate synthase
   5-Aminoimidazole + Carbon dioxide ⇌ 4-Amino-5-imidazolecarboxylic acid + proton  (cytosol)
   Genes: WP_005846096.1

2. alcophosphamide:NAD+ oxidoreductase
   Aldophosphamide + proton + Nicotinamide adenine dinucleotide - reduced ⇌ Alcophosphamide + Nicotinamide adenine dinucleotide  (cytosol)
   Genes: C800_RS01500 or WP_005844938.1 or WP_005843618.1

3. 2-carboxybenzaldehyde dehydrogenase
   Water + Nicotinamide adenine dinucleotide + o-Formylbenzoic acid ⇌ 2 proton + Nicotinamide adenine dinucleotide - reduced + Phthalate  (cytosol)
   Genes: C800_RS09000 or WP_005853694.1

4. 2-Hydroxy-6-oxo-6-(2-carboxyphenyl)-hexa-2,4-dienoate hydrolase
   2-Hydroxy-6-oxo-6-(2-carboxyphenyl)-hexa-2,4-dienoate + Water ⇌ proton + 2-Oxopent-4-enoate + Phthalate  (cytosol)
   Genes: C800_RS15220

5. 2-Hydroxy-6-oxo-(2-aminophenyl)-hexa-2,4-dienoate benzoylhydrolase
   2-Hydroxy-6-oxo-(2-aminophenyl)-hexa-2,4-dienoate + Water ⇌ anthranilate + proton + 2-Oxopent-4-enoate  (cytosol)
   Genes: C800_RS15220

6. 2-Hydroxy-6-oxo-octa-2,4-dienoate acylhydrolase
   2-Hydroxy-6-oxo-octa-2,4-dienoate + Water ⇌ proton + 2-Oxopent-4-enoate + Propionate  (cytosol)
   Genes: C800_RS15220

7. Cyclohexylamine:oxygen oxidoreductase (deaminating)
   Cyclohexylamine + Water + O2 → Cyclohexanone + Hydrogen peroxide + Ammonium  (cytosol)
   Genes: WP_005844122.1 or C800_RS00330

8. 3-Carboxy-2-hydroxymuconate semialdehyde decarboxylase
   2-Hydroxymuconate semialdehyde + Carbon dioxide ⇌ 3-Carboxy-2-hydroxymuconate semialdehyde + proton  (cytosol)
   Genes: WP_005846096.1

9. Bis(4-chlorophenyl)methane carboxylase
   Bis(4-chlorophenyl)methane + Carbon dioxide ⇌ Bis(4-chlorophenyl)acetate + proton  (cytosol)
   Genes: WP_005846096.1

10. cis-3-Chloro-2-propene-1-ol:NAD+ oxidoreductase
   cis-3-Chloro-2-propene-1-ol + Nicotinamide adenine dinucleotide ⇌ cis-3-Chloroallyl aldehyde + proton + Nicotinamide adenine dinucleotide - reduced  (cytosol)
   Genes: WP_005843618.1 or WP_005844938.1 or C800_RS01500

11. Cyromazine hydrolase
   Cyclopropylmelamine + Water + proton ⇌ N-Cyclopropylammeline + Ammonium  (cytosol)
   Genes: C800_RS17490

12. N-Cyclopropylammeline Hydrolase
   N-Cyclopropylammeline + Water + proton ⇌ N-Cyclopropylammelide + Ammonium  (cytosol)
   Genes: C800_RS17490

13. N-Cyclopropylammelide Hydrolase
   N-Cyclopropylammelide + Water + proton ⇌ Cyanuric acid + Cyclopropylamine  (cytosol)
   Genes: C800_RS17490

14. Dichloromethane chloride-lyase (chloride-hydrolysing)
   Dichloromethane + Water ⇌ 2 Hydrochloric Acid + formaldehyde  (cytosol)
   Genes: WP_005845492.1 or C800_RS11735

15. formaldehyde:NAD+ oxidoreductase (mycothiol-formylating)
   formaldehyde + Mycothiol + Nicotinamide adenine dinucleotide ⇌ proton + Nicotinamide adenine dinucleotide - reduced + S-Formylmycothiol  (cytosol)
   Genes: WP_005853694.1 or C800_RS09000

16. 5,6-dihydro-5-fluorouracil amidohydrolase
   5,6-Dihydro-5-fluorouracil + Water ⇌ alpha-Fluoro-beta-ureidopropionic acid + proton  (cytosol)
   Genes: C800_RS05030

17. 5-deoxy-5-fluorocytidine aminohydrolase
   5-Deoxy-5-fluorocytidine + Water + proton ⇌ 5-Deoxy-5-fluorouridine + Ammonium  (cytosol)
   Genes: C800_RS19445

18. ATP:5-fluorodeoxyuridine 5-phosphotransferase
   5-Fluorodeoxyuridine + ATP ⇌ 5-Fluorodeoxyuridine monophosphate + ADP  (cytosol)
   Genes: WP_005840188.1

19. 5-fluorouridine monophosphate:diphosphate phospho-alpha-D-ribosyl-transferase
   5-Fluorouracil + proton + 5-Phospho-alpha-D-ribose 1-diphosphate ⇌ 5-Fluorouridine monophosphate + Diphosphate  (cytosol)
   Genes: WP_016270670.1 or C800_RS12140 or WP_005841679.1 or C800_RS11290 or WP_005844511.1

20. ATP:guanidinoethyyl-methyl-phosphate phosphotransferase
   ATP + Guanidinoethyl methyl phosphate ⇌ ADP + proton + N-Phosphoguanidinoethyl methyl phosphate  (cytosol)
   Genes: C800_RS04055 or C800_RS15680

21. 2-Hydroxyisophthalate Decarboxylase
   proton + 2-Hydroxy-1,3-benzenedicarboxylic acid ⇌ Carbon dioxide + Salicylic acid, o-Hydroxybenzoic acid  (cytosol)
   Genes: WP_005846096.1

22. Trichloroethanol:NAD+ Oxidoreductase, EC 1.1.1.1
   Chloral Hydrate + proton + Nicotinamide adenine dinucleotide - reduced → Trichloroethanol + Water + Nicotinamide adenine dinucleotide  (cytosol)
   Genes: C800_RS01500 or WP_005844938.1 or WP_005843618.1
   KEGG R07105

23. 4-Hydroxymethylsalicylaldehyde: NAD+ Oxidoreductase
   2-Hydroxy-4-hydroxymethyl-benzaldehyde + Water + Nicotinamide adenine dinucleotide ⇌ 4-Hydroxymethylsalicylate + 2 proton + Nicotinamide adenine dinucleotide - reduced  (cytosol)
   Genes: WP_005853694.1 or C800_RS09000

24. 1-Hydroxy-2-naphthaldehyde: NAD+ Oxidoreductase
   1-Hydroxy-2-naphthaldehyde + Water + Nicotinamide adenine dinucleotide ⇌ 1-Hydroxy-2-naphthoate + 2 proton + Nicotinamide adenine dinucleotide - reduced  (cytosol)
   Genes: WP_005853694.1 or C800_RS09000

25. 4-hydroxy-5-phenyltetrahydro-1,3-oxazin-2-one:NAD+ oxidoreductase
   4-Hydroxy-5-phenyltetrahydro-1,3-oxazin-2-one + Nicotinamide adenine dinucleotide ⇌ 5-Phenyl-1,3-oxazinane-2,4-dione + proton + Nicotinamide adenine dinucleotide - reduced  (cytosol)
   Genes: C800_RS01500 or WP_005844938.1 or WP_005843618.1

26. 4-Isopropenyl-2-oxy-cyclohexanecarboxyl-CoA Hydrolase
   4-Isopropenyl-2-ketocyclohexane-1-carboxyl-CoA + Water ⇌ 3-Isopropenylpimelyl-CoA + proton  (cytosol)
   Genes: C800_RS15220

27. ATP:5-methyldeoxycytidine-5-phosphate phosphotransferase
   ATP + Deoxy-5-methylcytidylate ⇌ 5-Methyldeoxycytidine diphosphate + ADP  (cytosol)
   Genes: WP_005839859.1

28. 3-Methylsalicylaldehyde: NAD+ Oxidoreductase
   Water + 2-Hydroxy-3-methylbenzaldehyde + Nicotinamide adenine dinucleotide ⇌ 3-Methylsalicylate + 2 proton + Nicotinamide adenine dinucleotide - reduced  (cytosol)
   Genes: C800_RS09000 or WP_005853694.1

29. 6-mercaptopurin:oxygen oxidoreductase
   Thiopurine + 2 Water + 2 O2 → 6-Thiourate + 2 Hydrogen peroxide  (cytosol)
   Genes: WP_005846490.1

30. 1-Naphthaldehyde: NAD+ Oxidoreductase
   1-Naphthaldehyde + Water + Nicotinamide adenine dinucleotide ⇌ alpha-Naphthoic acid + 2 proton + Nicotinamide adenine dinucleotide - reduced  (cytosol)
   Genes: WP_005853694.1 or C800_RS09000

31. 2-Naphthaldehyde: NAD+ Oxidoreductase
   2-Naphthaldehyde + Water + Nicotinamide adenine dinucleotide ⇌ beta-Naphthoic acid + 2 proton + Nicotinamide adenine dinucleotide - reduced  (cytosol)
   Genes: WP_005853694.1 or C800_RS09000

32. 6-oxocyclohex-1-ene-1-carbonyl-CoA hydrolase (decyclizing)
   6-Ketoxycyclohex-1-ene-1-carboxyl-CoA + 2 Water ⇌ 3-Hydroxypimelyl-CoA + proton  (cytosol)
   Genes: C800_RS15220

33. 6-Oxo-2-hydroxy-7-(4-chlorophenyl)-3,8,8-trichloroocta-2E,4E,7E-trienoate hydrolase
   6-Oxo-2-hydroxy-7-(4-chlorophenyl)-3,8,8-trichloroocta-2E,4E,7E- trienoate + Water ⇌ 2-(4-Chlorophenyl)-3,3-dichloropropenoate + proton + 2-Hydroxy-3-chloropenta-2,4-dienoate  (cytosol)
   Genes: C800_RS15220

34. Penicillin hydrolase
   Water + Penicillin ⇌ proton + Penicilloic acid  (cytosol)
   Genes: C800_RS05030

35. Penicillin G Hydrolase
   Water + Penicillin G → Benzylpenicilloic acid + proton  (cytosol)
   Genes: C800_RS05030

36. Paraoxon Hydrolase
   Water + Paraoxon ⇌ 4-nitrophenolate + Diethylphosphoric acid + proton  (cytosol)
   Genes: C800_RS15595 or WP_005846853.1

37. Parathion Hydrolase
   Water + Parathion ⇌ 4-nitrophenolate + Diethylthiophosphoric acid + proton  (cytosol)
   Genes: C800_RS15595 or WP_005846853.1

38. 2-phenyl-1,3-propanediol monocarbamate:NAD+ oxidoreductase
   2-Phenyl-1,3-propanediol monocarbamate + Nicotinamide adenine dinucleotide ⇌ 3-Carbamoyl-2-phenylpropionaldehyde + proton + Nicotinamide adenine dinucleotide - reduced  (cytosol)
   Genes: C800_RS01500 or WP_005844938.1 or WP_005843618.1

39. Triacetolactone lactonohydrolase
   Water + Triacetate lactone ⇌ Triacetate  (cytosol)
   Genes: C800_RS06325

40. trans-3-Chloro-2-propene-1-ol:NAD+ oxidoreductase
   Nicotinamide adenine dinucleotide + trans-3-Chloro-2-propene-1-ol ⇌ proton + Nicotinamide adenine dinucleotide - reduced + trans-3-Chloroallyl aldehyde  (cytosol)
   Genes: C800_RS01500 or WP_005844938.1 or WP_005843618.1

41. 6-thioinosine 5-monophosphate:NAD+ oxidoreductase
   6-Thioinosine 5-monophosphate + Water + Nicotinamide adenine dinucleotide ⇌ 6-Thioxanthine 5-monophosphate + proton + Nicotinamide adenine dinucleotide - reduced  (cytosol)
   Genes: WP_005840208.1

42. ATP:viomycin O-phosphotransferase
   ATP + Viomycin ⇌ ADP + proton + O-Phosphoviomycin  (cytosol)
   Genes: C800_RS16460 or WP_005843313.1

Subsystem: Xenobiotics metabolism